Path2Models BMID000000141288: One carbon pool by folate
Organism: Eubacterium eligens (strain ATCC 27750 / VPI C15-48)
27 reactions and 26 genes.
The model assigns no subsystems; reactions are grouped by the KEGG pathway of their KEGG reaction, so a group may be only a fragment of its pathway. Arrows are two-way because the pipeline did not curate directions.

1. 5,10-methylenetetrahydrofolate,NADPH:dUMP C-methyltransferase (MNXR16754_i), EC 2.1.1.148
   H(+) + (6R)-5,10-methylenetetrahydrofolate + dUMP + NADPH <-> dTMP + NADP(+) + (6S)-5,6,7,8-tetrahydrofolate  (intracellular)
   Genes: thyX

2. 5,10-Methylenetetrahydrofolate:dUMP C-methyltransferase (MNXR5095_i), EC 2.1.1.45
   (6R)-5,10-methylenetetrahydrofolate + dUMP <-> dTMP + dihydrofolate(2-)  (intracellular)
   Genes: MetaCyc_GH1N_2768_MONOMER

3. 5,6,7,8-tetrahydrofolate:NAD+ oxidoreductase (MNXR14705_i), EC 1.5.1.3
   H(+) + NADH(2-) + dihydrofolate(2-) <-> (6S)-5,6,7,8-tetrahydrofolate + NAD(+)  (intracellular)
   Genes: EUBELI_RS06160 or EUBELI_RS08565

4. dihydrofolate:NAD+ oxidoreductase (MNXR14999_i), EC 1.5.1.3
   H(+) + NADH(2-) + folate <-> dihydrofolate(2-) + NAD(+)  (intracellular)
   Genes: EUBELI_RS06160 or EUBELI_RS08565

5. 5,6,7,8-tetrahydrofolate:NADP+ oxidoreductase (MNXR1561_i), EC 1.5.1.3
   H(+) + dihydrofolate(2-) + NADPH <-> NADP(+) + (6S)-5,6,7,8-tetrahydrofolate  (intracellular)
   Genes: EUBELI_RS06160 or EUBELI_RS08565 or MetaCyc_GH1N_1270_MONOMER or MetaCyc_GH1N_1780_MONOMER

6. dihydrofolate:NADP+ oxidoreductase (MNXR2269_i), EC 1.5.1.3
   H(+) + NADPH + folate <-> dihydrofolate(2-) + NADP(+)  (intracellular)
   Genes: EUBELI_RS06160 or EUBELI_RS08565

7. 5,10-methylenetetrahydrofolate:NADP+ oxidoreductase (MNXR3642_i), EC 1.5.1.5
   (6R)-5,10-methylenetetrahydrofolate + NADP(+) <-> (6R)-5,10-methenyltetrahydrofolate + NADPH  (intracellular)
   Genes: EUBELI_RS02105 or MetaCyc_GH1N_435_MONOMER

8. R04326 (MNXR15637_i), EC 2.1.2.2
   H2O + N(1)-(5-phospho-D-ribosyl)glycinamide(1-) + (6R)-5,10-methenyltetrahydrofolate <-> 2 H(+) + N(2)-formyl-N(1)-(5-phospho-D-ribosyl)glycinamide(2-) + (6S)-5,6,7,8-tetrahydrofolate  (intracellular)
   Genes: purN

9. 10-Formyltetrahydrofolate:5'-phosphoribosylglycinamide formyltransferase (MNXR2551_i), EC 2.1.2.2
   H(+) + N(2)-formyl-N(1)-(5-phospho-D-ribosyl)glycinamide(2-) + (6S)-5,6,7,8-tetrahydrofolate <-> 10-formyltetrahydrofolate(2-) + N(1)-(5-phospho-D-ribosyl)glycinamide(1-)  (intracellular)
   Genes: purN or EUBELI_RS07140 or EUBELI_RS12305 or MetaCyc_GH1N_550_MONOMER

10. 10-Formyltetrahydrofolate:5'-phosphoribosyl-5-amino-4-imidazolecarboxamide formyltransferase (MNXR588_i), EC 2.1.2.3
   10-formyltetrahydrofolate(2-) + 5-amino-1-(5-phospho-D-ribosyl)imidazole-4-carboxamide(2-) <-> 5-formamido-1-(5-phospho-D-ribosyl)imidazole-4-carboxamide(2-) + (6S)-5,6,7,8-tetrahydrofolate  (intracellular)
   Genes: EUBELI_RS12305 or purN or EUBELI_RS07140 or MetaCyc_GH1N_2489_MONOMER

11. 5,10-Methylenetetrahydrofolate:glycine hydroxymethyltransferase (MNXR2619_i), EC 2.1.2.1
   (6R)-5,10-methylenetetrahydrofolate + H2O + glycine <-> L-serine + (6S)-5,6,7,8-tetrahydrofolate  (intracellular)
   Genes: glyA or MetaCyc_GH1N_581_MONOMER

12. 5-Methyltetrahydrofolate:L-homocysteine S-methyltransferase (MNXR3495_i), EC 2.1.1.13, 2.1.1.14
   L-methionine zwitterion + (6S)-5,6,7,8-tetrahydrofolate <-> homocysteine zwitterion + 5-methyltetrahydrofolate(2-)  (intracellular)
   Genes: EUBELI_RS06690 or EUBELI_RS06695 or metE or EUBELI_RS06220 or MetaCyc_GH1N_1382_MONOMER or MetaCyc_GH1N_1383_MONOMER

13. 5-methyltetrahydrofolate:ferredoxin oxidoreductase (MNXR8683_i), EC 1.5.7.1
   2 H(+) + 2 reduced ferredoxin + (6R)-5,10-methylenetetrahydrofolate <-> 2 oxidized ferredoxin + 5-methyltetrahydrofolate(2-)  (intracellular)
   Genes: MetaCyc_GH1N_1283_MONOMER

14. 5-methyltetrahydrofolate:NAD+ oxidoreductase (MNXR3644_i), EC 1.5.1.20
   H(+) + NADH(2-) + (6R)-5,10-methylenetetrahydrofolate <-> 5-methyltetrahydrofolate(2-) + NAD(+)  (intracellular)
   Genes: MetaCyc_GH1N_1283_MONOMER

15. Trimethylsulfonium:tetrahydrofolate N-methyltransferase (MNXR15078_i), EC 2.1.1.19
   H(+) + 5-methyltetrahydrofolate(2-) + dimethyl sulfide <-> trimethylsulfonium + (6S)-5,6,7,8-tetrahydrofolate  (intracellular)

16. 10-Formyltetrahydrofolate:L-methionyl-tRNA N-formyltransferase (MNXR55425_i), EC 2.1.2.9
   (6S)-5,6,7,8-tetrahydrofolate + N-formylmethionyl-tRNA(fMet) <-> 10-formyltetrahydrofolate(2-) + Met-tRNA(Met)  (intracellular)
   Genes: fmt

17. 5,10-Methenyltetrahydrofolate 5-hydrolase (decyclizing) (MNXR3641_i), EC 3.5.4.9, 6.3.4.3
   H2O + (6R)-5,10-methenyltetrahydrofolate <-> H(+) + 10-formyltetrahydrofolate(2-)  (intracellular)
   Genes: EUBELI_RS02105 or MetaCyc_GH1N_434_MONOMER

18. Formate:tetrahydrofolate ligase (ADP-forming) (MNXR2319_i), EC 3.5.4.9, 6.3.4.3
   ATP + formate + (6S)-5,6,7,8-tetrahydrofolate <-> 10-formyltetrahydrofolate(2-) + ADP + phosphate  (intracellular)
   Genes: EUBELI_RS07140 or purN or EUBELI_RS12305 or MetaCyc_GH1N_1474_MONOMER

19. 10-Formyltetrahydrofolate amidohydrolase (MNXR2317_i), EC 3.5.1.10
   H2O + 10-formyltetrahydrofolate(2-) <-> H(+) + formate + (6S)-5,6,7,8-tetrahydrofolate  (intracellular)

20. 5,6,7,8-tetrahydrofolate:NAD+ oxidoreductase (MNXR14706_i), EC 1.5.1.3
   2 H(+) + 2 NADH(2-) + folate <-> (6S)-5,6,7,8-tetrahydrofolate + 2 NAD(+)  (intracellular)
   Genes: EUBELI_RS06160 or EUBELI_RS08565

21. 5,10-methylenetetrahydrofolate:NAD+ oxidoreductase (MNXR3643_i), EC 1.5.1.15, 1.5.1.5
   (6R)-5,10-methylenetetrahydrofolate + NAD(+) <-> NADH(2-) + (6R)-5,10-methenyltetrahydrofolate  (intracellular)
   Genes: EUBELI_RS02105 or MetaCyc_GH1N_435_MONOMER

22. 5-Formyltetrahydrofolate cyclo-ligase (ADP-forming) (MNXR55443_i), EC 6.3.3.2
   H(+) + ATP + 5-Formyltetrahydrofolate <-> H(+) + (6R)-5,10-methenyltetrahydrofolate + ADP + phosphate  (intracellular)
   Genes: EUBELI_RS04755

23. 5-Formiminotetrahydrofolate ammonia-lyase (cyclizing) (MNXR2315_i), EC 4.3.1.4
   2 H(+) + 5-formimidoyltetrahydrofolate(2-) <-> NH4(+) + (6R)-5,10-methenyltetrahydrofolate  (intracellular)
   Genes: MetaCyc_GH1N_434_MONOMER

24. S-aminomethyldihydrolipoylprotein:(6S)-tetrahydrofolate aminomethyltransferase (ammonia-forming) (MNXR55550_i), EC 2.1.2.10
   NH4(+) + dihydrolipoylprotein + (6R)-5,10-methylenetetrahydrofolate <-> (6S)-5,6,7,8-tetrahydrofolate + S(8)-aminomethyldihydrolipoylprotein  (intracellular)
   Genes: glyA

25. 5,6,7,8-tetrahydrofolate:NADP+ oxidoreductase (MNXR14707_i), EC 1.5.1.3
   2 H(+) + 2 NADPH + folate <-> 2 NADP(+) + (6S)-5,6,7,8-tetrahydrofolate  (intracellular)
   Genes: EUBELI_RS06160 or EUBELI_RS08565

26. 5,10-Methylenetetrahydrofolate:D-alanine 2-hydroxymethyltransferase (MNXR14750_i), EC 2.1.2.7
   D-alanine zwitterion + (6R)-5,10-methylenetetrahydrofolate + H2O <-> 2-methylserine zwitterion + (6S)-5,6,7,8-tetrahydrofolate  (intracellular)
   Genes: glyA

27. 5-Formiminotetrahydrofolate:glycine N-formiminotransferase (MNXR6198_i), EC 2.1.2.4
   glycine + 5-formimidoyltetrahydrofolate(2-) <-> N-formimidoylglycine zwitterion + (6S)-5,6,7,8-tetrahydrofolate  (intracellular)

Genes: purN, EUBELI_RS07140, EUBELI_RS12305, MetaCyc_GH1N_550_MONOMER, MetaCyc_GH1N_2489_MONOMER, thyX, glyA, MetaCyc_GH1N_581_MONOMER, EUBELI_RS06690, EUBELI_RS06695, metE, EUBELI_RS06220, MetaCyc_GH1N_1382_MONOMER, MetaCyc_GH1N_1383_MONOMER, EUBELI_RS06160, EUBELI_RS08565, MetaCyc_GH1N_1270_MONOMER, MetaCyc_GH1N_1780_MONOMER, EUBELI_RS02105, MetaCyc_GH1N_434_MONOMER, MetaCyc_GH1N_435_MONOMER, EUBELI_RS04755, fmt, MetaCyc_GH1N_1474_MONOMER, MetaCyc_GH1N_1283_MONOMER, MetaCyc_GH1N_2768_MONOMER